m9-EX_glc__D_e:10.0-EX_o2_e:0.0Context_Model (extrevaro/e-merlin): Purine and Pyrimidine Biosynthesis
Organism: Escherichia coli str. K-12 substr. MG1655
22 reactions and 20 genes.
The model file names no subsystems; reactions are grouped by the subsystem or pathway that their identifiers have in BiGG, VMH, KEGG or MetaCyc, so a group may be only a fragment of its pathway.

1. Phosphoribosylaminoimidazole carboxylase (mutase rxn) (AIRC3), EC 5.4.99.18
   5-amino-1-(5-phospho-D-ribosyl)imidazole-4-carboxylate ⇌ 5-phosphoribosyl-5-carboxyaminoimidazole  (cytosol)
   Genes: purE [b0523]

2. Adenylosuccinate synthase (ADSS), EC 6.3.4.4
   L-Aspartate + GTP C10H12N5O14P3 + IMP C10H11N4O8P → N6-(1,2-Dicarboxyethyl)-AMP + GDP C10H12N5O11P2 + 2 H+ + Phosphate  (cytosol)
   Genes: purA [b4177]

3. Adenylsuccinate lyase (ADSL1r), EC 4.3.2.2
   N6-(1,2-Dicarboxyethyl)-AMP ⇌ AMP C10H12N5O7P + Fumarate  (cytosol)
   Genes: purB [b1131]

4. Adenylosuccinate lyase (ADSL2r), EC 4.3.2.2
   (S)-2-[5-Amino-1-(5-phospho-D-ribosyl)imidazole-4-carboxamido]succinate ⇌ 5-Amino-1-(5-Phospho-D-ribosyl)imidazole-4-carboxamide + Fumarate  (cytosol)
   Genes: purB [b1131]

5. Phosphoribosylaminoimidazolecarboxamide formyltransferase (AICART), EC 2.1.2.3
   10-Formyltetrahydrofolate + 5-Amino-1-(5-Phospho-D-ribosyl)imidazole-4-carboxamide ⇌ 5-Formamido-1-(5-phospho-D-ribosyl)imidazole-4-carboxamide + 5,6,7,8-Tetrahydrofolate  (cytosol)
   Genes: purH [b4006]

6. IMP cyclohydrolase (IMPC), EC 2.1.2.3, 3.5.4.10
   H2O + IMP C10H11N4O8P ⇌ 5-Formamido-1-(5-phospho-D-ribosyl)imidazole-4-carboxamide  (cytosol)
   Genes: purH [b4006]

7. Phosphoribosylglycinamide formyltransferase (GARFT), EC 2.1.2.2
   10-Formyltetrahydrofolate + N1-(5-Phospho-D-ribosyl)glycinamide ⇌ N2-Formyl-N1-(5-phospho-D-ribosyl)glycinamide + H+ + 5,6,7,8-Tetrahydrofolate  (cytosol)
   Genes: purN [b2500]

8. Phosphoribosylformylglycinamidine synthase (PRFGS), EC 6.3.5.3
   ATP C10H12N5O13P3 + N2-Formyl-N1-(5-phospho-D-ribosyl)glycinamide + L-Glutamine + H2O → ADP C10H12N5O10P2 + 2-(Formamido)-N1-(5-phospho-D-ribosyl)acetamidine + L-Glutamate + H+ + Phosphate  (cytosol)
   Genes: purL [b2557]

9. Phosphoribosylaminoimidazole synthase (PRAIS), EC 6.3.3.1
   ATP C10H12N5O13P3 + 2-(Formamido)-N1-(5-phospho-D-ribosyl)acetamidine → ADP C10H12N5O10P2 + 5-amino-1-(5-phospho-D-ribosyl)imidazole + 2 H+ + Phosphate  (cytosol)
   Genes: purM [b2499]

10. Phosphoribosylaminoimidazole carboxylase (AIRC2), EC 6.3.4.18
   5-amino-1-(5-phospho-D-ribosyl)imidazole + ATP C10H12N5O13P3 + Bicarbonate → ADP C10H12N5O10P2 + 5-phosphoribosyl-5-carboxyaminoimidazole + H+ + Phosphate  (cytosol)
   Genes: purK [b0522]

11. Fumarate dependent DHORD (DHORDfum), EC 1.3.98.1
   Fumarate + (S)-Dihydroorotate → Orotate C5H3N2O4 + Succinate  (cytosol)

12. Orotate phosphoribosyltransferase (ORPT), EC 2.4.2.10
   Orotidine 5'-phosphate + Diphosphate ⇌ Orotate C5H3N2O4 + 5-Phospho-alpha-D-ribose 1-diphosphate  (cytosol)
   Genes: pyrE [b3642]

13. Glutamine phosphoribosyldiphosphate amidotransferase (GLUPRT), EC 2.4.2.14
   L-Glutamine + H2O + 5-Phospho-alpha-D-ribose 1-diphosphate → L-Glutamate + Diphosphate + 5-Phospho-beta-D-ribosylamine  (cytosol)
   Genes: purF [b2312]

14. Phosphoribosylglycinamide synthase (PRAGSr), EC 6.3.4.13
   ATP C10H12N5O13P3 + Glycine + 5-Phospho-beta-D-ribosylamine ⇌ ADP C10H12N5O10P2 + N1-(5-Phospho-D-ribosyl)glycinamide + H+ + Phosphate  (cytosol)
   Genes: purD [b4005]

15. GAR transformylase-T (GART), EC 2.1.2, 2.1.2.-
   ATP C10H12N5O13P3 + Formate + N1-(5-Phospho-D-ribosyl)glycinamide → ADP C10H12N5O10P2 + N2-Formyl-N1-(5-phospho-D-ribosyl)glycinamide + H+ + Phosphate  (cytosol)
   Genes: purT [b1849]

16. Aspartate carbamoyltransferase (ASPCT), EC 2.1.3.2
   L-Aspartate + Carbamoyl phosphate → N-Carbamoyl-L-aspartate + H+ + Phosphate  (cytosol)
   Genes: pyrB [b4245] or (pyrI [b4244] and pyrB [b4245])

17. Dihydroorotase (DHORTS), EC 3.5.2.3
   (S)-Dihydroorotate + H2O ⇌ N-Carbamoyl-L-aspartate + H+  (cytosol)
   Genes: pyrC [b1062]

18. CTP synthase (glutamine) (CTPS2), EC 6.3.4.2
   ATP C10H12N5O13P3 + L-Glutamine + H2O + UTP C9H11N2O15P3 → ADP C10H12N5O10P2 + CTP C9H12N3O14P3 + L-Glutamate + 2 H+ + Phosphate  (cytosol)
   Genes: pyrG [b2780]

19. IMP dehydrogenase (IMPD), EC 1.1.1.205
   H2O + NAD+ + IMP C10H11N4O8P → H+ + NADH + Xanthosine 5'-phosphate  (cytosol)
   Genes: guaB [b2508]

20. GMP synthase (GMPS2), EC 6.3.5.2
   ATP C10H12N5O13P3 + L-Glutamine + H2O + Xanthosine 5'-phosphate → AMP C10H12N5O7P + L-Glutamate + GMP C10H12N5O8P + 2 H+ + Diphosphate  (cytosol)
   Genes: guaA [b2507]

21. Orotidine-5'-phosphate decarboxylase (OMPDC), EC 4.1.1.23
   H+ + Orotidine 5'-phosphate → CO2 + UMP C9H11N2O9P  (cytosol)
   Genes: pyrF [b1281]

22. Phosphoribosylaminoimidazolesuccinocarboxamide synthase (PRASCSi), EC 6.3.2.6
   5-amino-1-(5-phospho-D-ribosyl)imidazole-4-carboxylate + L-Aspartate + ATP C10H12N5O13P3 → (S)-2-[5-Amino-1-(5-phospho-D-ribosyl)imidazole-4-carboxamido]succinate + ADP C10H12N5O10P2 + H+ + Phosphate  (cytosol)
   Genes: purC [b2476]

Genes: purH, purK, purE, purB, purA, pyrB, pyrI, pyrG, pyrC, purF, purN, purT, guaA, guaB, pyrE, pyrF, purD, purM, purC, purL